Aminoacyl-tRNA Biosynthesis in an organism or community that the file does not name
Subsystem of iSyp821 (desmondlun/MOST), a genome-scale metabolic model of an organism or community that the file does not name. It holds 21 reactions and 65 genes.

- L-Alanine + ATP + tRNA(Ala) => L-Alanyl-tRNA(Ala) + AMP + Diphosphate in the cytosol. Alanyl-tRNA synthetase (EC 6.1.1.7), encoded by A1672 and (A0241 or A0253 or A1397 or A2786).
- L-Arginine + ATP + tRNA(Arg) => AMP + L-Arginyl-tRNA(Arg) + Diphosphate in the cytosol. Arginyl-tRNA synthetase (EC 6.1.1.19), encoded by A0599 and (A0612 or A2226 or A2293).
- L-Asparagine + ATP + tRNA(Asn) => AMP + L-Asparaginyl-tRNA(Asn) + Diphosphate in the cytosol. Asparaginyl-tRNA synthetase (EC 6.1.1.22), encoded by A2468 and A2112.
- L-Aspartate + ATP + tRNA(Asp) => AMP + L-Aspartyl-tRNA(Asp) + Diphosphate in the cytosol. Aspartyl-tRNA synthetase (EC 6.1.1.12, 6.1.1.23), encoded by A0422 and A0100.
- L-Aspartyl-tRNA(Asp) + ATP + L-Glutamine + H2O => ADP + L-Asparaginyl-tRNA(Asn) + L-Glutamate + H+ + Phosphate in the cytosol. Asparaginyl-tRNA synthase (glutamine-hydrolysing), encoded by A1025 and A1565 and A2536.
- ATP + L-Glutamate + tRNA (Glu) => Diphosphate + AMP + L-Glutamyl-tRNA(Glu) in the cytosol. L-Glutamate:tRNA(Glu) ligase (AMP-forming) (EC 6.1.1, 6.1.1.17, 6.1.1.24), encoded by A1394 and A2740.
- ATP + L-Glutamine + L-Glutamyl-tRNA(Glu) + H2O => ADP + L-Glutaminyl-tRNA(Gln) + L-Glutamate + H+ + Phosphate in the cytosol. glutaminyl-tRNA synthase (glutamine-hydrolysing), encoded by A1025 and A1565 and A2536.
- ATP + L-Cysteine + tRNA(Cys) => AMP + L-Cysteinyl-tRNA(Cys) + Diphosphate in the cytosol. Cysteinyl-tRNA synthetase (EC 6.1.1.15, 6.1.1.16), encoded by A2873 and A1889.
- ATP + Glycine + tRNA(Gly) => AMP + Glycyl-tRNA(Gly) + Diphosphate in the cytosol. Glycyl-tRNA synthetase (EC 6.1.1.14), encoded by A0387 and A2456 and (A0137 or A2089 or A2238).
- ATP + L-Histidine + tRNA(His) => AMP + L-Histidyl-tRNA(His) + Diphosphate in the cytosol. Histidyl-tRNA synthetase (EC 6.1.1.21), encoded by A2275 and A1156.
- ATP + L-Isoleucine + tRNA(Ile) => AMP + L-Isoleucyl-tRNA(Ile) + Diphosphate in the cytosol. Isoleucyl-tRNA synthetase (EC 6.1.1.5), encoded by A1756 and (A1396 or A2787).
- ATP + L-Leucine + tRNA(Leu) => AMP + L-Leucyl-tRNA(Leu) + Diphosphate in the cytosol. Leucyl-tRNA synthetase (EC 6.1.1.4), encoded by A1694 and (A0223 or A1106 or A1662 or A2084 or A2719).
- ATP + L-Lysine + tRNA(Lys) => AMP + L-Lysine-tRNA (Lys) + Diphosphate in the cytosol. Lysyl-tRNA synthetase (EC 6.1.1.6), encoded by A0035 and A2076.
- ATP + L-Methionine + tRNA(Met) => AMP + L-Methionyl-tRNA (Met) + Diphosphate in the cytosol. Methionyl-tRNA synthetase (EC 6.1.1.10), encoded by A2706 and (A0949 or A1208 or A1779).
- ATP + L-Phenylalanine + tRNA(Phe) => AMP + L-Phenylalanyl-tRNA(Phe) + Diphosphate in the cytosol. Phenylalanyl-tRNA synthetase (EC 6.1.1.20), encoded by A0447 and A0493 and A1266.
- ATP + L-Proline + tRNA(Pro) => AMP + Diphosphate + L-Prolyl-tRNA(Pro) in the cytosol. Prolyl-tRNA synthetase (EC 6.1.1.15), encoded by A1656 and (A0484 or A0784 or A1597).
- ATP + L-Serine + tRNA(Ser) => AMP + Diphosphate + L-Seryl-tRNA(Ser) in the cytosol. Seryl-tRNA synthetase (EC 6.1.1.11), encoded by A2328 and (A0625 or A1102 or A2114 or A2137).
- ATP + L-Threonine + tRNA(Thr) => AMP + Diphosphate + L-Threonyl-tRNA(Thr) in the cytosol. Threonyl-tRNA synthetase (EC 6.1.1.3), encoded by A0628 and (A0182 or A0440 or A2524).
- ATP + tRNA(Trp) + L-Tryptophan => AMP + Diphosphate + L-Tryptophanyl-tRNA(Trp) in the cytosol. Tryptophanyl-tRNA synthetase (EC 6.1.1.2), encoded by A0037 and A1032.
- ATP + tRNA(Tyr) + L-Tyrosine => AMP + Diphosphate + L-Tyrosyl-tRNA(Tyr) in the cytosol. Tyrosyl-tRNA synthetase (EC 6.1.1.1), encoded by A1609 and A0439.
- ATP + tRNA(Val) + L-Valine => AMP + Diphosphate + L-Valyl-tRNA(Val) in the cytosol. Valyl-tRNA synthetase (EC 6.1.1.9), encoded by A1216 and (A1980 or A2667).